Transport reactions in Homo sapiens (part 3 of 19)
Subsystem of blankName (QuantitativeBiology/ai-hackathon-humangem), a genome-scale metabolic model of Homo sapiens. It holds 4157 reactions and 563 genes.

323. MAR06022
   acetate [extracellular] + AKG [cytosol] <-> acetate [cytosol] + AKG [extracellular]
   Genes: SLC16A8 or SLC16A6 or SLC16A7 or SLC16A3 or SLC16A1 or SLC16A4 or SLC16A5
   Evidence: PMID 12739169

324. MAR06001
   acetate [cytosol] + acetoacetate [extracellular] <-> acetate [extracellular] + acetoacetate [cytosol]
   Genes: SLC16A8 or SLC16A6 or SLC16A7 or SLC16A3 or SLC16A1 or SLC16A4 or SLC16A5
   Evidence: PMID 12739169

325. MAR04934
   acetate [extracellular] + Na+ [extracellular] -> acetate [cytosol] + Na+ [cytosol]
   Evidence: PMID 12107270, 12739169, 12829793, 17245649, 18375207, 8476015, 8557697, 9786900

326. MAR06008
   2-hydroxybutyrate [cytosol] + acetate [extracellular] <-> 2-hydroxybutyrate [extracellular] + acetate [cytosol]
   Genes: SLC16A8 or SLC16A6 or SLC16A7 or SLC16A3 or SLC16A1 or SLC16A4 or SLC16A5
   Evidence: PMID 12739169

327. MAR06006
   2-hydroxybutyrate [cytosol] + acetoacetate [extracellular] <-> 2-hydroxybutyrate [extracellular] + acetoacetate [cytosol]
   Genes: SLC16A8 or SLC16A6 or SLC16A7 or SLC16A3 or SLC16A1 or SLC16A4 or SLC16A5
   Evidence: PMID 12739169

328. MAR06007
   2-hydroxybutyrate [cytosol] + pyruvate [extracellular] <-> 2-hydroxybutyrate [extracellular] + pyruvate [cytosol]
   Genes: SLC16A8 or SLC16A6 or SLC16A7 or SLC16A3 or SLC16A1 or SLC16A4 or SLC16A5
   Evidence: PMID 12739169

329. MAR06009
   2-hydroxybutyrate [cytosol] + formate [extracellular] <-> 2-hydroxybutyrate [extracellular] + formate [cytosol]
   Genes: SLC16A8 or SLC16A6 or SLC16A7 or SLC16A3 or SLC16A1 or SLC16A4 or SLC16A5
   Evidence: PMID 12739169

330. MAR06010
   2-hydroxybutyrate [cytosol] + propanoate [extracellular] <-> 2-hydroxybutyrate [extracellular] + propanoate [cytosol]
   Genes: SLC16A8 or SLC16A6 or SLC16A7 or SLC16A3 or SLC16A1 or SLC16A4 or SLC16A5
   Evidence: PMID 12739169

331. MAR06011
   2-hydroxybutyrate [cytosol] + L-lactate [extracellular] <-> 2-hydroxybutyrate [extracellular] + L-lactate [cytosol]
   Genes: SLC16A8 or SLC16A6 or SLC16A7 or SLC16A3 or SLC16A1 or SLC16A4 or SLC16A5
   Evidence: PMID 12739169

332. MAR06012
   2-hydroxybutyrate [cytosol] + butyrate [extracellular] <-> 2-hydroxybutyrate [extracellular] + butyrate [cytosol]
   Genes: SLC16A8 or SLC16A6 or SLC16A7 or SLC16A3 or SLC16A1 or SLC16A4 or SLC16A5
   Evidence: PMID 12739169

333. MAR06013
   2-hydroxybutyrate [cytosol] + retinoate [extracellular] <-> 2-hydroxybutyrate [extracellular] + retinoate [cytosol]
   Genes: SLC16A8 or SLC16A6 or SLC16A7 or SLC16A3 or SLC16A1 or SLC16A4 or SLC16A5
   Evidence: PMID 12739169

334. MAR06030
   2-hydroxybutyrate [cytosol] + AKG [extracellular] <-> 2-hydroxybutyrate [extracellular] + AKG [cytosol]
   Genes: SLC16A8 or SLC16A6 or SLC16A7 or SLC16A3 or SLC16A1 or SLC16A4 or SLC16A5
   Evidence: PMID 12739169

335. MAR06054
   (R)-3-hydroxybutanoate [cytosol] + 2-hydroxybutyrate [extracellular] <-> (R)-3-hydroxybutanoate [extracellular] + 2-hydroxybutyrate [cytosol]
   Genes: SLC16A8 or SLC16A6 or SLC16A7 or SLC16A3 or SLC16A1 or SLC16A4 or SLC16A5
   Evidence: PMID 12739169

336. MAR05018
   (R)-3-hydroxybutanoate [extracellular] + H+ [extracellular] -> (R)-3-hydroxybutanoate [cytosol] + H+ [cytosol]
   Genes: SLC16A8 or SLC16A6 or SLC16A7 or SLC16A3 or SLC16A1 or SLC16A4 or SLC16A5
   Evidence: PMID 12739169, 18305372

337. MAR06021
   (R)-3-hydroxybutanoate [cytosol] + pyruvate [extracellular] <-> (R)-3-hydroxybutanoate [extracellular] + pyruvate [cytosol]
   Genes: SLC16A8 or SLC16A6 or SLC16A7 or SLC16A3 or SLC16A1 or SLC16A4 or SLC16A5
   Evidence: PMID 12739169

338. MAR06029
   (R)-3-hydroxybutanoate [cytosol] + AKG [extracellular] <-> (R)-3-hydroxybutanoate [extracellular] + AKG [cytosol]
   Genes: SLC16A8 or SLC16A6 or SLC16A7 or SLC16A3 or SLC16A1 or SLC16A4 or SLC16A5
   Evidence: PMID 12739169

339. MAR06036
   (R)-3-hydroxybutanoate [cytosol] + acetate [extracellular] <-> (R)-3-hydroxybutanoate [extracellular] + acetate [cytosol]
   Genes: SLC16A8 or SLC16A6 or SLC16A7 or SLC16A3 or SLC16A1 or SLC16A4 or SLC16A5
   Evidence: PMID 12739169

340. MAR06041
   (R)-3-hydroxybutanoate [cytosol] + formate [extracellular] <-> (R)-3-hydroxybutanoate [extracellular] + formate [cytosol]
   Genes: SLC16A8 or SLC16A6 or SLC16A7 or SLC16A3 or SLC16A1 or SLC16A4 or SLC16A5
   Evidence: PMID 12739169

341. MAR06045
   (R)-3-hydroxybutanoate [cytosol] + propanoate [extracellular] <-> (R)-3-hydroxybutanoate [extracellular] + propanoate [cytosol]
   Genes: SLC16A8 or SLC16A6 or SLC16A7 or SLC16A3 or SLC16A1 or SLC16A4 or SLC16A5
   Evidence: PMID 12739169

342. MAR06047
   (R)-3-hydroxybutanoate [cytosol] + acetoacetate [extracellular] <-> (R)-3-hydroxybutanoate [extracellular] + acetoacetate [cytosol]
   Genes: SLC16A8 or SLC16A6 or SLC16A7 or SLC16A3 or SLC16A1 or SLC16A4 or SLC16A5
   Evidence: PMID 12739169

343. MAR06050
   (R)-3-hydroxybutanoate [cytosol] + L-lactate [extracellular] <-> (R)-3-hydroxybutanoate [extracellular] + L-lactate [cytosol]
   Genes: SLC16A8 or SLC16A6 or SLC16A7 or SLC16A3 or SLC16A1 or SLC16A4 or SLC16A5
   Evidence: PMID 12739169

344. MAR06052
   (R)-3-hydroxybutanoate [cytosol] + butyrate [extracellular] <-> (R)-3-hydroxybutanoate [extracellular] + butyrate [cytosol]
   Genes: SLC16A8 or SLC16A6 or SLC16A7 or SLC16A3 or SLC16A1 or SLC16A4 or SLC16A5
   Evidence: PMID 12739169

345. MAR06053
   (R)-3-hydroxybutanoate [cytosol] + retinoate [extracellular] <-> (R)-3-hydroxybutanoate [extracellular] + retinoate [cytosol]
   Genes: SLC16A8 or SLC16A6 or SLC16A7 or SLC16A3 or SLC16A1 or SLC16A4 or SLC16A5
   Evidence: PMID 12739169

346. MAR06005
   acetoacetate [cytosol] + retinoate [extracellular] <-> acetoacetate [extracellular] + retinoate [cytosol]
   Genes: SLC16A8 or SLC16A6 or SLC16A7 or SLC16A3 or SLC16A1 or SLC16A4 or SLC16A5
   Evidence: PMID 12739169

347. MAR04976
   acetoacetate [extracellular] + H+ [extracellular] -> acetoacetate [cytosol] + H+ [cytosol]
   Genes: SLC16A8 or SLC16A6 or SLC16A7 or SLC16A3 or SLC16A1 or SLC16A4 or SLC16A5
   Evidence: PMID 12107270, 12739169, 12829793, 17173541, 17245649, 18305372, 18375207, 8476015, 8557697, 9786900

348. MAR06000
   acetoacetate [cytosol] + pyruvate [extracellular] <-> acetoacetate [extracellular] + pyruvate [cytosol]
   Genes: SLC16A8 or SLC16A6 or SLC16A7 or SLC16A3 or SLC16A1 or SLC16A4 or SLC16A5
   Evidence: PMID 12739169

349. MAR06002
   acetoacetate [cytosol] + formate [extracellular] <-> acetoacetate [extracellular] + formate [cytosol]
   Genes: SLC16A8 or SLC16A6 or SLC16A7 or SLC16A3 or SLC16A1 or SLC16A4 or SLC16A5
   Evidence: PMID 12739169

350. MAR06003
   acetoacetate [cytosol] + propanoate [extracellular] <-> acetoacetate [extracellular] + propanoate [cytosol]
   Genes: SLC16A8 or SLC16A6 or SLC16A7 or SLC16A3 or SLC16A1 or SLC16A4 or SLC16A5
   Evidence: PMID 12739169

351. MAR06004
   acetoacetate [extracellular] + L-lactate [cytosol] <-> acetoacetate [cytosol] + L-lactate [extracellular]
   Genes: SLC16A8 or SLC16A6 or SLC16A7 or SLC16A3 or SLC16A1 or SLC16A4 or SLC16A5
   Evidence: PMID 12739169

352. MAR06025
   acetoacetate [extracellular] + AKG [cytosol] <-> acetoacetate [cytosol] + AKG [extracellular]
   Genes: SLC16A8 or SLC16A6 or SLC16A7 or SLC16A3 or SLC16A1 or SLC16A4 or SLC16A5
   Evidence: PMID 12739169

353. MAR06046
   acetoacetate [cytosol] + butyrate [extracellular] <-> acetoacetate [extracellular] + butyrate [cytosol]
   Genes: SLC16A8 or SLC16A6 or SLC16A7 or SLC16A3 or SLC16A1 or SLC16A4 or SLC16A5
   Evidence: PMID 12739169

354. MAR00155
   butyrate [extracellular] <-> butyrate [cytosol]
   Genes: SLC27A6 or FABP3 or SLC27A1 or CD36 or SLC27A3 or FABP2 or FABP1 or FABP7 or FABP5 or SLC27A4 or FABP6 or FABP4 or FABP12 or FABP9

355. MAR06019
   butyrate [cytosol] + pyruvate [extracellular] <-> butyrate [extracellular] + pyruvate [cytosol]
   Genes: SLC16A8 or SLC16A6 or SLC16A7 or SLC16A3 or SLC16A1 or SLC16A4 or SLC16A5
   Evidence: PMID 12739169

356. MAR06027
   AKG [cytosol] + butyrate [extracellular] <-> AKG [extracellular] + butyrate [cytosol]
   Genes: SLC16A8 or SLC16A6 or SLC16A7 or SLC16A3 or SLC16A1 or SLC16A4 or SLC16A5
   Evidence: PMID 12739169

357. MAR06023
   AKG [cytosol] + formate [extracellular] <-> AKG [extracellular] + formate [cytosol]
   Genes: SLC16A8 or SLC16A6 or SLC16A7 or SLC16A3 or SLC16A1 or SLC16A4 or SLC16A5
   Evidence: PMID 12739169

358. MAR06024
   AKG [cytosol] + propanoate [extracellular] <-> AKG [extracellular] + propanoate [cytosol]
   Genes: SLC16A8 or SLC16A6 or SLC16A7 or SLC16A3 or SLC16A1 or SLC16A4 or SLC16A5
   Evidence: PMID 12739169

359. MAR06026
   AKG [cytosol] + L-lactate [extracellular] <-> AKG [extracellular] + L-lactate [cytosol]
   Genes: SLC16A8 or SLC16A6 or SLC16A7 or SLC16A3 or SLC16A1 or SLC16A4 or SLC16A5
   Evidence: PMID 12739169

360. MAR06028
   AKG [cytosol] + retinoate [extracellular] <-> AKG [extracellular] + retinoate [cytosol]
   Genes: SLC16A8 or SLC16A6 or SLC16A7 or SLC16A3 or SLC16A1 or SLC16A4 or SLC16A5
   Evidence: PMID 12739169

361. Transport of Kynurenic Acid
   AKG [cytosol] + 4-hydroxy-2-quinolinecarboxylic acid [extracellular] <-> 4-hydroxy-2-quinolinecarboxylic acid [cytosol] + AKG [extracellular]
   Genes: SLC22A8 or SLC22A6

362. Transport of Kynurenic Acid
   4-hydroxy-2-quinolinecarboxylic acid [extracellular] <-> 4-hydroxy-2-quinolinecarboxylic acid [cytosol]

363. Transport of 2-Oxoadipate by Alpha-Ketoglutarate Antiport, EC 3.1.1.4
   2-oxoadipate [cytosol] + AKG [extracellular] <-> AKG [cytosol] + 2-oxoadipate [extracellular]

364. MAR09623
   AKG [cytosol] + dehydroepiandrosterone sulfate [extracellular] -> AKG [extracellular] + dehydroepiandrosterone sulfate [cytosol]
   Genes: SLC22A7 or SLC22A11

365. Transport of Homovanillate by Oat3
   AKG [extracellular] + homovanillate [cytosol] <-> AKG [cytosol] + homovanillate [extracellular]
   Genes: SLC22A8
   Evidence: PMID 11967025, 12679720, 21865262

366. MAR09624
   AKG [cytosol] + estrone 3-sulfate [extracellular] -> AKG [extracellular] + estrone 3-sulfate [cytosol]
   Genes: SLC22A7 or SLC22A11

367. Transport of 3-Hydroxy-Glutarate, Extracellular, Antiport
   AKG [extracellular] + 3-Hydroxy-Glutarate [cytosol] <-> AKG [cytosol] + 3-Hydroxy-Glutarate [extracellular]
   Genes: SLC22A8

368. MAR08022
   AKG [cytosol] + L-2-aminoadipate [mitochondria] <-> AKG [mitochondria] + L-2-aminoadipate [cytosol]
   Genes: SLC25A21

369. MAR04237
   2-oxoadipate [cytosol] + AKG [mitochondria] <-> 2-oxoadipate [mitochondria] + AKG [cytosol]
   Genes: SLC25A21
   Evidence: PMID 14598172

370. MAR04851
   AKG [cytosol] + succinate [mitochondria] <-> AKG [mitochondria] + succinate [cytosol]
   Genes: SLC25A10
   Evidence: PMID 14598172, 17173541, 18406340, 10585886, 4424886, 4441366, 5099217, 8329439

371. MAR04852
   AKG [cytosol] + malate [mitochondria] <-> AKG [mitochondria] + malate [cytosol]
   Genes: SLC25A11
   Evidence: PMID 14598172, 17173541, 18406340, 10585886, 4424886, 4441366, 5099217, 8329439

372. MAR06286
   AKG [mitochondria] + citrate [cytosol] + H+ [cytosol] -> AKG [cytosol] + citrate [mitochondria] + H+ [mitochondria]
   Genes: SLC25A1
   Evidence: PMID 14598172

373. MAR06330
   AKG [cytosol] + Pi [mitochondria] -> AKG [mitochondria] + Pi [cytosol]
   Genes: SLC25A10
   Evidence: PMID 14598172, 10585886, 4424886, 4441366, 5099217, 8329439

374. MAR06289
   AKG [mitochondria] + H+ [cytosol] + isocitrate [cytosol] -> AKG [cytosol] + H+ [mitochondria] + isocitrate [mitochondria]
   Genes: SLC25A1
   Evidence: PMID 14598172

375. MAR00713
   AKG [cytosol] + isocitrate [peroxisome] -> AKG [peroxisome] + isocitrate [cytosol]
   Genes: HIF1A
   Evidence: PMID 16919238, 14598172, 18406340, 8132483, 16919238, 17173541

376. MAR07797
   AKG [cytosol] <-> AKG [peroxisome]

377. MAR04972
   citrate [cytosol] + isocitrate [mitochondria] <-> citrate [mitochondria] + isocitrate [cytosol]
   Genes: SLC25A1
   Evidence: PMID 14598172

378. MAR04964
   citrate [mitochondria] + H+ [mitochondria] + malate [cytosol] -> citrate [cytosol] + H+ [cytosol] + malate [mitochondria]
   Genes: SLC25A1
   Evidence: PMID 14598172, 18406340, 8132483, 16919238, 17173541

379. MAR04971
   citrate [mitochondria] + PEP [cytosol] <-> citrate [cytosol] + PEP [mitochondria]
   Genes: SLC25A1
   Evidence: PMID 14598172

380. MAR06276
   cis-aconitate [cytosol] + citrate [mitochondria] <-> cis-aconitate [mitochondria] + citrate [cytosol]
   Genes: SLC25A1
   Evidence: PMID 14598172

381. MAR06277
   cis-aconitate [cytosol] + isocitrate [mitochondria] <-> cis-aconitate [mitochondria] + isocitrate [cytosol]
   Genes: SLC25A1
   Evidence: PMID 14598172

382. MAR06298
   cis-aconitate [mitochondria] + PEP [cytosol] <-> cis-aconitate [cytosol] + PEP [mitochondria]
   Genes: SLC25A1
   Evidence: PMID 14598172

383. MAR06293
   AKG [mitochondria] + cis-aconitate [cytosol] + H+ [cytosol] -> AKG [cytosol] + cis-aconitate [mitochondria] + H+ [mitochondria]
   Genes: SLC25A1
   Evidence: PMID 14598172

384. Mitochondrial Carrier (Mc) Tcdb:2.A.29.7.2
   AKG [cytosol] + isocitrate [mitochondria] <-> AKG [mitochondria] + isocitrate [cytosol]
   Genes: SLC25A1
   Evidence: PMID 14598172, 16919238, 17173541, 18406340, 8132483

385. Mitochondrial Carrier (Mc) Tcdb:2.A.29.7.2
   AKG [cytosol] + citrate [mitochondria] <-> AKG [mitochondria] + citrate [cytosol]
   Genes: SLC25A1
   Evidence: PMID 14598172, 16919238, 17173541, 18406340, 8132483

386. Mitochondrial Carrier (Mc) Tcdb:2.A.29.7.2
   AKG [cytosol] + cis-aconitate [mitochondria] <-> AKG [mitochondria] + cis-aconitate [cytosol]
   Genes: SLC25A1
   Evidence: PMID 14598172, 16919238, 17173541, 18406340, 8132483

387. MAR06294
   cis-aconitate [cytosol] + H+ [cytosol] + succinate [mitochondria] -> cis-aconitate [mitochondria] + H+ [mitochondria] + succinate [cytosol]
   Genes: SLC25A1
   Evidence: PMID 14598172

388. Mitochondrial Carrier (Mc) Tcdb:2.A.29.7.2
   cis-aconitate [mitochondria] + succinate [cytosol] <-> cis-aconitate [cytosol] + succinate [mitochondria]
   Genes: SLC25A1
   Evidence: PMID 14598172, 16919238, 17173541, 18406340, 8132483

389. MAR06295
   cis-aconitate [cytosol] + H+ [cytosol] + malate [mitochondria] -> cis-aconitate [mitochondria] + H+ [mitochondria] + malate [cytosol]
   Genes: SLC25A1
   Evidence: PMID 14598172

390. Mitochondrial Carrier (Mc) Tcdb:2.A.29.7.2
   cis-aconitate [mitochondria] + malate [cytosol] <-> cis-aconitate [cytosol] + malate [mitochondria]
   Genes: SLC25A1
   Evidence: PMID 14598172, 16919238, 17173541, 18406340, 8132483

391. MAR06296
   cis-aconitate [cytosol] + H+ [cytosol] + oxalate [mitochondria] -> cis-aconitate [mitochondria] + H+ [mitochondria] + oxalate [cytosol]
   Genes: SLC25A1
   Evidence: PMID 14598172

392. Mitochondrial Carrier (Mc) Tcdb:2.A.29.7.2
   cis-aconitate [mitochondria] + oxalate [cytosol] <-> cis-aconitate [cytosol] + oxalate [mitochondria]
   Genes: SLC25A1
   Evidence: PMID 14598172, 16919238, 17173541, 18406340, 8132483

393. Transport of Cis-Aconitate, Extracellular
   cis-aconitate [cytosol] + 3 Na+ [cytosol] <-> 3 Na+ [extracellular] + cis-aconitate [extracellular]

394. MAR06288
   citrate [cytosol] + H+ [cytosol] + oxalate [mitochondria] -> citrate [mitochondria] + H+ [mitochondria] + oxalate [cytosol]
   Genes: SLC25A1
   Evidence: PMID 14598172

395. MAR04957
   citrate [mitochondria] -> citrate [cytosol]

396. MAR06287
   citrate [cytosol] + H+ [cytosol] + succinate [mitochondria] -> citrate [mitochondria] + H+ [mitochondria] + succinate [cytosol]
   Genes: SLC25A1
   Evidence: PMID 14598172

397. Citrate Transport, Mitochondrial, EC 4.2.1.56
   citrate [cytosol] + malate [mitochondria] <-> citrate [mitochondria] + malate [cytosol]
   Genes: SLC25A1
   Evidence: PMID 14598172

398. Mitochondrial Carrier (Mc) Tcdb:2.A.29.7.2
   citrate [cytosol] + succinate [mitochondria] <-> citrate [mitochondria] + succinate [cytosol]
   Genes: SLC25A1
   Evidence: PMID 14598172, 16919238, 17173541, 18406340, 8132483

399. Mitochondrial Carrier (Mc) Tcdb:2.A.29.7.2
   citrate [mitochondria] + oxalate [cytosol] <-> citrate [cytosol] + oxalate [mitochondria]
   Genes: SLC25A1
   Evidence: PMID 14598172, 16919238, 17173541, 18406340, 8132483

400. MAR06292
   H+ [cytosol] + isocitrate [cytosol] + oxalate [mitochondria] -> H+ [mitochondria] + isocitrate [mitochondria] + oxalate [cytosol]
   Genes: SLC25A1
   Evidence: PMID 14598172

401. MAR06297
   isocitrate [mitochondria] + PEP [cytosol] <-> isocitrate [cytosol] + PEP [mitochondria]
   Genes: SLC25A1
   Evidence: PMID 14598172

402. MAR06290
   H+ [cytosol] + isocitrate [cytosol] + succinate [mitochondria] -> H+ [mitochondria] + isocitrate [mitochondria] + succinate [cytosol]
   Genes: SLC25A1
   Evidence: PMID 14598172

403. Mitochondrial Carrier (Mc) Tcdb:2.A.29.7.2
   isocitrate [mitochondria] + malate [cytosol] <-> isocitrate [cytosol] + malate [mitochondria]
   Genes: SLC25A1
   Evidence: PMID 14598172, 16919238, 17173541, 18406340, 8132483

404. MAR06291
   H+ [cytosol] + isocitrate [cytosol] + malate [mitochondria] -> H+ [mitochondria] + isocitrate [mitochondria] + malate [cytosol]
   Genes: SLC25A1
   Evidence: PMID 14598172

405. Mitochondrial Carrier (Mc) Tcdb:2.A.29.7.2
   isocitrate [mitochondria] + succinate [cytosol] <-> isocitrate [cytosol] + succinate [mitochondria]
   Genes: SLC25A1
   Evidence: PMID 14598172, 16919238, 17173541, 18406340, 8132483

406. MAR06986
   isocitrate [cytosol] <-> isocitrate [peroxisome]

407. Mitochondrial Carrier (Mc) Tcdb:2.A.29.7.2
   isocitrate [mitochondria] + oxalate [cytosol] <-> isocitrate [cytosol] + oxalate [mitochondria]
   Genes: SLC25A1
   Evidence: PMID 14598172, 16919238, 17173541, 18406340, 8132483

408. Transport of Isocitrate
   isocitrate [extracellular] <-> isocitrate [cytosol]

409. MAR04854
   fumarate [cytosol] + succinate [mitochondria] <-> fumarate [mitochondria] + succinate [cytosol]
   Genes: SLC25A10
   Evidence: PMID 14598172, 17173541, 18406340, 10585886, 4424886, 4441366, 5099217, 8329439

410. MAR04855
   fumarate [cytosol] + malate [mitochondria] <-> fumarate [mitochondria] + malate [cytosol]
   Genes: SLC25A11
   Evidence: PMID 14598172, 17173541, 18406340, 10585886, 4424886, 4441366, 5099217, 8329439

411. MAR06521
   fumarate [cytosol] + thiosulfate [mitochondria] <-> fumarate [mitochondria] + thiosulfate [cytosol]
   Genes: SLC25A10

412. MAR08741
   fumarate [cytosol] + sulfite [mitochondria] <-> fumarate [mitochondria] + sulfite [cytosol]
   Genes: SLC25A10

413. MAR08742
   fumarate [cytosol] + sulfate [mitochondria] <-> fumarate [mitochondria] + sulfate [cytosol]
   Genes: SLC25A10

414. MAR01913
   2 ATP [cytosol] + 2 H2O [cytosol] + sulfate [cytosol] -> 2 ADP [cytosol] + 2 H+ [cytosol] + 2 Pi [cytosol] + sulfate [extracellular]
   Evidence: PMID 15297262

415. MAR01914
   HCO3- [cytosol] + sulfate [extracellular] -> HCO3- [extracellular] + sulfate [cytosol]
   Genes: SLC26A3 or SLC26A8 or SLC26A1 or SLC26A7 or SLC26A2 or SLC26A9 or SLC26A11
   Evidence: PMID 12759755

416. Transport of Deoxycholate, Antiport with Bicarbonate
   3alpha,12alpha-dihydroxy-5beta-cholanate [cytosol] + HCO3- [extracellular] <-> HCO3- [cytosol] + 3alpha,12alpha-dihydroxy-5beta-cholanate [extracellular]
   Evidence: PMID 9334206

417. MAR04946
   2 HCO3- [cytosol] + sulfate [extracellular] -> 2 HCO3- [extracellular] + sulfate [cytosol]
   Genes: SLC26A3 or SLC26A8 or SLC26A1 or SLC26A7 or SLC26A2 or SLC26A9 or SLC26A11
   Evidence: PMID 12759755

418. Transport of Taurodeoxycholate, Antiport with Bicarbonate
   HCO3- [extracellular] + taurodeoxycholate [cytosol] <-> HCO3- [cytosol] + taurodeoxycholate [extracellular]
   Evidence: PMID 9334206

419. MAR05432
   HCO3- [cytosol] + Na+ [cytosol] -> HCO3- [extracellular] + Na+ [extracellular]
   Genes: SLC4A7

420. Transport of 5Beta-Cholestane-3Alpha, 7Alpha, 12Alpha, 24S, 25-Pentol, Atiport with Bicarbonate
   HCO3- [extracellular] + 5beta-cholestane-3alpha,7alpha,12alpha,24s,25-pentol [cytosol] <-> HCO3- [cytosol] + 5beta-cholestane-3alpha,7alpha,12alpha,24s,25-pentol [extracellular]
   Evidence: PMID 9334206

421. MAR05448
   HCO3- [cytosol] + 2 Na+ [cytosol] -> HCO3- [extracellular] + 2 Na+ [extracellular]
   Genes: SLC4A4 or SLC4A5
   Evidence: PMID 14722772

422. Malonate Transport, Antiport with Bicarbonate
   HCO3- [extracellular] + malonate [cytosol] <-> HCO3- [cytosol] + malonate [extracellular]
   Evidence: PMID 3627105

423. MAR06096
   HCO3- [cytosol] + thyroxine [extracellular] -> HCO3- [extracellular] + thyroxine [cytosol]
   Genes: SLCO1A2 or SLCO4A1 or SLCO1B1 or SLCO1C1

424. 12-Dehydrocholic acid transport via bicarbonate countertransport
   HCO3- [cytosol] + 12-Dehydrocholic acid; 12-Oxodeoxycholic acid; 12oxo-3alpha,7alpha-Dihydroxy-5beta-cholan-24-oic acid [extracellular] <-> HCO3- [extracellular] + 12-Dehydrocholic acid; 12-Oxodeoxycholic acid; 12oxo-3alpha,7alpha-Dihydroxy-5beta-cholan-24-oic acid [cytosol]
   Genes: SLCO1B3 or SLCO1B1 or SLC51A or SLC51B
   Evidence: PMID 25210150, 26579438

425. 12-Dehydrocholic acid ABC bile acid transporter
   ATP [cytosol] + H2O [cytosol] + 12-Dehydrocholic acid; 12-Oxodeoxycholic acid; 12oxo-3alpha,7alpha-Dihydroxy-5beta-cholan-24-oic acid [cytosol] -> ADP [cytosol] + H+ [cytosol] + Pi [cytosol] + 12-Dehydrocholic acid; 12-Oxodeoxycholic acid; 12oxo-3alpha,7alpha-Dihydroxy-5beta-cholan-24-oic acid [extracellular]
   Genes: ABCC2 or ABCB11 or ABCC3 or ABCC4
   Evidence: PMID 25210150, 26579438, 23506869

426. 12-Dehydrocholic acid transport via sodium cotransport
   2 Na+ [extracellular] + 12-Dehydrocholic acid; 12-Oxodeoxycholic acid; 12oxo-3alpha,7alpha-Dihydroxy-5beta-cholan-24-oic acid [extracellular] -> 2 Na+ [cytosol] + 12-Dehydrocholic acid; 12-Oxodeoxycholic acid; 12oxo-3alpha,7alpha-Dihydroxy-5beta-cholan-24-oic acid [cytosol]
   Genes: SLC10A1 or SLC10A2
   Evidence: PMID 25210150, 26579438

427. 3-Dehydrochenodeoxycholic acid transport via bicarbonate countertransport
   HCO3- [cytosol] + 3-Dehydrochenodeoxychollyc acid; 7oxo-3alpha-hydroxy-5beta-cholan-24-oic acid [extracellular] <-> HCO3- [extracellular] + 3-Dehydrochenodeoxychollyc acid; 7oxo-3alpha-hydroxy-5beta-cholan-24-oic acid [cytosol]
   Genes: SLCO1B3 or SLCO1B1 or SLC51A or SLC51B
   Evidence: PMID 25210150, 26579438

428. 3-Dehydrocholic acid  transport via bicarbonate countertransport
   HCO3- [cytosol] + 3-Dehydrocholic acid; 3oxo-7alpha,12alpha-Dihydroxy-5beta-cholan-24-oic acid [extracellular] <-> HCO3- [extracellular] + 3-Dehydrocholic acid; 3oxo-7alpha,12alpha-Dihydroxy-5beta-cholan-24-oic acid [cytosol]
   Genes: SLCO1B3 or SLCO1B1 or SLC51A or SLC51B
   Evidence: PMID 25210150, 26579438

429. 3-dehydro-deoxycholic acid transport via bicarbonate countertransport
   HCO3- [cytosol] + 3-dehydro-Deoxycholate [extracellular] <-> HCO3- [extracellular] + 3-dehydro-Deoxycholate [cytosol]
   Genes: SLCO1B3 or SLCO1B1 or SLC51A or SLC51B
   Evidence: PMID 25210150, 26579438

430. 3-dehydro-lithocholic acid transport via bicarbonate countertransport
   HCO3- [cytosol] + 3-dehydro-Lithocholate [extracellular] <-> HCO3- [extracellular] + 3-dehydro-Lithocholate [cytosol]
   Genes: SLCO1B3 or SLCO1B1 or SLC51A or SLC51B
   Evidence: PMID 25210150, 26579438

431. 7-Dehydrochenodeoxycholic acid transport via bicarbonate countertransport
   HCO3- [cytosol] + 7-Dehydrochenodeoxycholic acid; 7oxo-3alpha-hydroxy-5beta-cholan-24-oic acid [extracellular] <-> HCO3- [extracellular] + 7-Dehydrochenodeoxycholic acid; 7oxo-3alpha-hydroxy-5beta-cholan-24-oic acid [cytosol]
   Genes: SLCO1B3 or SLCO1B1 or SLC51A or SLC51B
   Evidence: PMID 25210150, 26579438

432. 7-Dehydrocholic acid transport via bicarbonate countertransport
   HCO3- [cytosol] + 7-Dehydrocholic acid; 7-Oxodeoxycholic acid; 7oxo-3alpha,12alpha-Dihydroxy-5beta-cholan-24-oic acid [extracellular] <-> HCO3- [extracellular] + 7-Dehydrocholic acid; 7-Oxodeoxycholic acid; 7oxo-3alpha,12alpha-Dihydroxy-5beta-cholan-24-oic acid [cytosol]
   Genes: SLCO1B3 or SLCO1B1 or SLC51A or SLC51B
   Evidence: PMID 25210150, 26579438

433. Cholic acid 3-sulfate transport via bicarbonate countertransport
   HCO3- [cytosol] + Cholic acid 3-sulfate [extracellular] <-> HCO3- [extracellular] + Cholic acid 3-sulfate [cytosol]
   Genes: SLCO1B3 or SLCO1B1
   Evidence: PMID 19131563

434. Chenodeoxycholic acid 3-sulfate transport via bicarbonate countertransport
   HCO3- [cytosol] + sulfochenodeoxycholate [extracellular] <-> HCO3- [extracellular] + sulfochenodeoxycholate [cytosol]
   Genes: SLCO1B3 or SLCO1B1
   Evidence: PMID 19131563

435. Coprostanol transport via bicarbonate countertransport
   HCO3- [cytosol] + Coprostanol [extracellular] <-> HCO3- [extracellular] + Coprostanol [cytosol]
   Genes: SLCO1B3 or SLCO1B1 or SLC51A or SLC51B
   Evidence: PMID 25210150, 26579438

436. Deoxycholic acid 3-sulfate transport via bicarbonate countertransport
   HCO3- [cytosol] + Deoxycholic acid 3-sulfate [extracellular] <-> HCO3- [extracellular] + Deoxycholic acid 3-sulfate [cytosol]
   Genes: SLCO1B3 or SLCO1B1
   Evidence: PMID 19131563

437. Glycocholic acid 3-sulfate transport via bicarbonate countertransport
   HCO3- [cytosol] + Glycocholic acid 3-sulfate [extracellular] <-> HCO3- [extracellular] + Glycocholic acid 3-sulfate [cytosol]
   Genes: SLCO1B3 or SLCO1B1
   Evidence: PMID 19131563

438. Glycochenodeoxycholic acid 3-sulfate via bicarbonate countertransport
   HCO3- [cytosol] + Glycochenodeoxycholic acid 3-sulfate [extracellular] <-> HCO3- [extracellular] + Glycochenodeoxycholic acid 3-sulfate [cytosol]
   Genes: SLCO1B3 or SLCO1B1
   Evidence: PMID 19131563

439. Glycodeoxycholic acid 3-sulfate via bicarbonate countertransport
   HCO3- [cytosol] + Glycodeoxycholic acid 3-sulfate [extracellular] <-> HCO3- [extracellular] + Glycodeoxycholic acid 3-sulfate [cytosol]
   Genes: SLCO1B3 or SLCO1B1
   Evidence: PMID 19131563

440. Glycoursodeoxycholic acid 3-sulfate via bicarbonate countertransport
   HCO3- [cytosol] + Glycoursodeoxycholic acid 3-sulfate [extracellular] <-> HCO3- [extracellular] + Glycoursodeoxycholic acid 3-sulfate [cytosol]
   Genes: SLCO1B3 or SLCO1B1
   Evidence: PMID 19131563

441. hyocholic acid transport via bicarbonate countertransport
   HCO3- [cytosol] + Hyocholic acid; gamma-Muricholate [extracellular] <-> HCO3- [extracellular] + Hyocholic acid; gamma-Muricholate [cytosol]
   Genes: SLCO1B3 or SLCO1B1 or SLC51A or SLC51B
   Evidence: PMID 25210150, 26579438

442. Isochenodeoxycholic acid transport via bicarbonate countertransport
   HCO3- [cytosol] + Isochenodeoxycholic acid; 3beta,7alpha-Dihydroxy-5beta-cholanic acid [extracellular] <-> HCO3- [extracellular] + Isochenodeoxycholic acid; 3beta,7alpha-Dihydroxy-5beta-cholanic acid [cytosol]
   Genes: SLCO1B3 or SLCO1B1 or SLC51A or SLC51B
   Evidence: PMID 25210150, 26579438

443. Isocholic acid transport via bicarbonate countertransport
   HCO3- [cytosol] + Isochenodeoxycholic acid; 3beta,7alpha,12alpha-Trihydroxy-5beta-cholanic acid [extracellular] <-> HCO3- [extracellular] + Isochenodeoxycholic acid; 3beta,7alpha,12alpha-Trihydroxy-5beta-cholanic acid [cytosol]
   Genes: SLCO1B3 or SLCO1B1 or SLC51A or SLC51B
   Evidence: PMID 25210150, 26579438

444. Lithocholic acid 3-sulfate transport via bicarbonate countertransport
   HCO3- [cytosol] + Lithocholic acid 3-sulfate [extracellular] <-> HCO3- [extracellular] + Lithocholic acid 3-sulfate [cytosol]
   Genes: SLCO1B3 or SLCO1B1
   Evidence: PMID 19131563

445. Taurocholic acid 3-sulfate transport via bicarbonate countertransport
   HCO3- [cytosol] + Taurocholic acid 3-sulfate [extracellular] <-> HCO3- [extracellular] + Taurocholic acid 3-sulfate [cytosol]
   Genes: SLCO1B3 or SLCO1B1
   Evidence: PMID 19131563

446. Taurochenodeoxycholic acid 3-sulfate transport via bicarbonate countertransport
   HCO3- [cytosol] + Taurochenodeoxycholic acid 3-sulfate [extracellular] <-> HCO3- [extracellular] + Taurochenodeoxycholic acid 3-sulfate [cytosol]
   Genes: SLCO1B3 or SLCO1B1
   Evidence: PMID 19131563

447. Taurodeoxycholic acid 3-sulfate transport via bicarbonate countertransport
   HCO3- [cytosol] + Taurodeoxycholic acid 3-sulfate [extracellular] <-> HCO3- [extracellular] + Taurodeoxycholic acid 3-sulfate [cytosol]
   Genes: SLCO1B3 or SLCO1B1
   Evidence: PMID 19131563

448. taurohyocholic acid transport via bicarbonate countertransport
   HCO3- [cytosol] + Taurohyocholic acid; N-(3alpha,6alpha,7alpha-Trihydroxy-5beta-cholan-24-oyl)taurine [extracellular] <-> HCO3- [extracellular] + Taurohyocholic acid; N-(3alpha,6alpha,7alpha-Trihydroxy-5beta-cholan-24-oyl)taurine [cytosol]
   Genes: SLCO1B3 or SLCO1B1 or SLC51A or SLC51B
   Evidence: PMID 25210150, 26579438

449. Tauroursodeoxycholic acid 3-sulfate transport via bicarbonate countertransport
   HCO3- [cytosol] + Tauroursodeoxycholic acid 3-sulfate [extracellular] <-> HCO3- [extracellular] + Tauroursodeoxycholic acid 3-sulfate [cytosol]
   Genes: SLCO1B3 or SLCO1B1
   Evidence: PMID 19131563

450. Ursocholic acid transport via bicarbonate countertransport
   HCO3- [cytosol] + Ursocholic acid; 3alpha,7beta,12alpha-Trihydroxy-5beta-cholan-24-oic acid; 3alpha,7beta,12alpha-Trihydroxy-5beta-cholanic acid; 7beta-Hydroxyisocholic acid; 7-Epicholic acid [extracellular] <-> HCO3- [extracellular] + Ursocholic acid; 3alpha,7beta,12alpha-Trihydroxy-5beta-cholan-24-oic acid; 3alpha,7beta,12alpha-Trihydroxy-5beta-cholanic acid; 7beta-Hydroxyisocholic acid; 7-Epicholic acid [cytosol]
   Genes: SLCO1B3 or SLCO1B1 or SLC51A or SLC51B
   Evidence: PMID 25210150, 26579438

451. Ursodeoxycholic acid 3-sulfate transport via bicarbonate countertransport
   HCO3- [cytosol] + Ursodeoxycholic acid 3-sulfate [extracellular] <-> HCO3- [extracellular] + Ursodeoxycholic acid 3-sulfate [cytosol]
   Genes: SLCO1B3 or SLCO1B1
   Evidence: PMID 19131563

452. Ursodeoxycholic acid transport via bicarbonate countertransport
   HCO3- [cytosol] + ursodeoxycholate [extracellular] <-> HCO3- [extracellular] + ursodeoxycholate [cytosol]
   Genes: SLCO1B3 or SLCO1B1 or SLC51A or SLC51B
   Evidence: PMID 25210150, 26579438

453. Transport of Bile Acid, Ursodeoxycholate, Active Transport
   ATP [cytosol] + H2O [cytosol] + ursodeoxycholate [cytosol] -> ADP [cytosol] + H+ [cytosol] + Pi [cytosol] + ursodeoxycholate [extracellular]
   Genes: ABCC2 or ABCB11 or ABCC3 or ABCC4
   Evidence: PMID 19498215

454. Ursodeoxycholic acid transport via sodium cotransport
   2 Na+ [extracellular] + ursodeoxycholate [extracellular] -> 2 Na+ [cytosol] + ursodeoxycholate [cytosol]
   Genes: SLC10A1 or SLC10A2
   Evidence: PMID 25210150, 26579438

455. Ursodeoxycholic acid 3-sulfate ABC bile acid transporter
   ATP [cytosol] + H2O [cytosol] + Ursodeoxycholic acid 3-sulfate [cytosol] -> ADP [cytosol] + H+ [cytosol] + Pi [cytosol] + Ursodeoxycholic acid 3-sulfate [extracellular]
   Genes: ABCC2 or ABCC3 or ABCG2 or ABCC4
   Evidence: PMID 19131563, 25210150

456. Ursocholic acid ABC bile acid transporter
   ATP [cytosol] + H2O [cytosol] + Ursocholic acid; 3alpha,7beta,12alpha-Trihydroxy-5beta-cholan-24-oic acid; 3alpha,7beta,12alpha-Trihydroxy-5beta-cholanic acid; 7beta-Hydroxyisocholic acid; 7-Epicholic acid [cytosol] -> ADP [cytosol] + H+ [cytosol] + Pi [cytosol] + Ursocholic acid; 3alpha,7beta,12alpha-Trihydroxy-5beta-cholan-24-oic acid; 3alpha,7beta,12alpha-Trihydroxy-5beta-cholanic acid; 7beta-Hydroxyisocholic acid; 7-Epicholic acid [extracellular]
   Genes: ABCC2 or ABCB11 or ABCC3 or ABCC4
   Evidence: PMID 25210150, 26579438, 23506869

457. Ursocholic acid transport via sodium cotransport
   2 Na+ [extracellular] + Ursocholic acid; 3alpha,7beta,12alpha-Trihydroxy-5beta-cholan-24-oic acid; 3alpha,7beta,12alpha-Trihydroxy-5beta-cholanic acid; 7beta-Hydroxyisocholic acid; 7-Epicholic acid [extracellular] -> 2 Na+ [cytosol] + Ursocholic acid; 3alpha,7beta,12alpha-Trihydroxy-5beta-cholan-24-oic acid; 3alpha,7beta,12alpha-Trihydroxy-5beta-cholanic acid; 7beta-Hydroxyisocholic acid; 7-Epicholic acid [cytosol]
   Genes: SLC10A1 or SLC10A2
   Evidence: PMID 25210150, 26579438

458. Tauroursodeoxycholic acid 3-sulfate ABC bile acid transporter
   ATP [cytosol] + H2O [cytosol] + Tauroursodeoxycholic acid 3-sulfate [cytosol] -> ADP [cytosol] + H+ [cytosol] + Pi [cytosol] + Tauroursodeoxycholic acid 3-sulfate [extracellular]
   Genes: ABCC2 or ABCC3 or ABCG2 or ABCC4
   Evidence: PMID 19131563, 25210150

459. taurohyocholic acid ABC bile acid transporter
   ATP [cytosol] + H2O [cytosol] + Taurohyocholic acid; N-(3alpha,6alpha,7alpha-Trihydroxy-5beta-cholan-24-oyl)taurine [cytosol] -> ADP [cytosol] + H+ [cytosol] + Pi [cytosol] + Taurohyocholic acid; N-(3alpha,6alpha,7alpha-Trihydroxy-5beta-cholan-24-oyl)taurine [extracellular]
   Genes: ABCC2 or ABCB11 or ABCC3
   Evidence: PMID 25210150, 26579438

460. taurohyocholic acid transport via sodium cotransport
   2 Na+ [extracellular] + Taurohyocholic acid; N-(3alpha,6alpha,7alpha-Trihydroxy-5beta-cholan-24-oyl)taurine [extracellular] -> 2 Na+ [cytosol] + Taurohyocholic acid; N-(3alpha,6alpha,7alpha-Trihydroxy-5beta-cholan-24-oyl)taurine [cytosol]
   Genes: SLC10A1 or SLC10A2
   Evidence: PMID 25210150, 26579438

461. Taurodeoxycholic acid 3-sulfate ABC bile acid transporter
   ATP [cytosol] + H2O [cytosol] + Taurodeoxycholic acid 3-sulfate [cytosol] -> ADP [cytosol] + H+ [cytosol] + Pi [cytosol] + Taurodeoxycholic acid 3-sulfate [extracellular]
   Genes: ABCC2 or ABCC3 or ABCG2 or ABCC4
   Evidence: PMID 19131563, 25210150

462. Taurochenodeoxycholic acid 3-sulfate ABC bile acid transporter
   ATP [cytosol] + H2O [cytosol] + Taurochenodeoxycholic acid 3-sulfate [cytosol] -> ADP [cytosol] + H+ [cytosol] + Pi [cytosol] + Taurochenodeoxycholic acid 3-sulfate [extracellular]
   Genes: ABCC2 or ABCC3 or ABCG2 or ABCC4
   Evidence: PMID 19131563, 25210150

463. Taurocholic acid 3-sulfate ABC bile acid transporter
   ATP [cytosol] + H2O [cytosol] + Taurocholic acid 3-sulfate [cytosol] -> ADP [cytosol] + H+ [cytosol] + Pi [cytosol] + Taurocholic acid 3-sulfate [extracellular]
   Genes: ABCC2 or ABCC3 or ABCG2 or ABCC4
   Evidence: PMID 19131563, 25210150

464. Lithocholic acid 3-sulfate ABC bile acid transporter
   ATP [cytosol] + H2O [cytosol] + Lithocholic acid 3-sulfate [cytosol] -> ADP [cytosol] + H+ [cytosol] + Pi [cytosol] + Lithocholic acid 3-sulfate [extracellular]
   Genes: ABCC2 or ABCC3 or ABCG2 or ABCC4
   Evidence: PMID 19131563, 25210150

465. Isocholic acid ABC bile acid transporter
   ATP [cytosol] + H2O [cytosol] + Isochenodeoxycholic acid; 3beta,7alpha,12alpha-Trihydroxy-5beta-cholanic acid [cytosol] -> ADP [cytosol] + H+ [cytosol] + Pi [cytosol] + Isochenodeoxycholic acid; 3beta,7alpha,12alpha-Trihydroxy-5beta-cholanic acid [extracellular]
   Genes: ABCC2 or ABCB11 or ABCC3 or ABCC4
   Evidence: PMID 25210150, 26579438, 23506869

466. Isocholic acid transport via sodium cotransport
   2 Na+ [extracellular] + Isochenodeoxycholic acid; 3beta,7alpha,12alpha-Trihydroxy-5beta-cholanic acid [extracellular] -> 2 Na+ [cytosol] + Isochenodeoxycholic acid; 3beta,7alpha,12alpha-Trihydroxy-5beta-cholanic acid [cytosol]
   Genes: SLC10A1 or SLC10A2
   Evidence: PMID 25210150, 26579438

467. Isochenodeoxycholic acid ABC bile acid transporter
   ATP [cytosol] + H2O [cytosol] + Isochenodeoxycholic acid; 3beta,7alpha-Dihydroxy-5beta-cholanic acid [cytosol] -> ADP [cytosol] + H+ [cytosol] + Pi [cytosol] + Isochenodeoxycholic acid; 3beta,7alpha-Dihydroxy-5beta-cholanic acid [extracellular]
   Genes: ABCC2 or ABCB11 or ABCC3 or ABCC4
   Evidence: PMID 25210150, 26579438, 23506869

468. Isochenodeoxycholic acid transport via sodium cotransport
   2 Na+ [extracellular] + Isochenodeoxycholic acid; 3beta,7alpha-Dihydroxy-5beta-cholanic acid [extracellular] -> 2 Na+ [cytosol] + Isochenodeoxycholic acid; 3beta,7alpha-Dihydroxy-5beta-cholanic acid [cytosol]
   Genes: SLC10A1 or SLC10A2
   Evidence: PMID 25210150, 26579438

469. hyocholic acid ABC bile acid transporter
   ATP [cytosol] + H2O [cytosol] + Hyocholic acid; gamma-Muricholate [cytosol] -> ADP [cytosol] + H+ [cytosol] + Pi [cytosol] + Hyocholic acid; gamma-Muricholate [extracellular]
   Genes: ABCC2 or ABCB11 or ABCC3
   Evidence: PMID 25210150, 26579438

470. hyocholic acid transport via sodium cotransport
   2 Na+ [extracellular] + Hyocholic acid; gamma-Muricholate [extracellular] -> 2 Na+ [cytosol] + Hyocholic acid; gamma-Muricholate [cytosol]
   Genes: SLC10A1 or SLC10A2
   Evidence: PMID 25210150, 26579438

471. Bile salt transport (hyocholic acid)
   Hyocholic acid; gamma-Muricholate [cytosol] <-> Hyocholic acid; gamma-Muricholate [endoplasmic reticulum]
   Evidence: PMID 15975683

472. Glycoursodeoxycholic acid 3-sulfate ABC bile acid transporter
   ATP [cytosol] + H2O [cytosol] + Glycoursodeoxycholic acid 3-sulfate [cytosol] -> ADP [cytosol] + H+ [cytosol] + Pi [cytosol] + Glycoursodeoxycholic acid 3-sulfate [extracellular]
   Genes: ABCC2 or ABCC3 or ABCG2 or ABCC4
   Evidence: PMID 19131563, 25210150

473. Glycodeoxycholic acid 3-sulfate ABC bile acid transporter
   ATP [cytosol] + H2O [cytosol] + Glycodeoxycholic acid 3-sulfate [cytosol] -> ADP [cytosol] + H+ [cytosol] + Pi [cytosol] + Glycodeoxycholic acid 3-sulfate [extracellular]
   Genes: ABCC2 or ABCC3 or ABCG2 or ABCC4
   Evidence: PMID 19131563, 25210150

474. Glycochenodeoxycholic acid 3-sulfate ABC bile acid transporter
   ATP [cytosol] + H2O [cytosol] + Glycochenodeoxycholic acid 3-sulfate [cytosol] -> ADP [cytosol] + H+ [cytosol] + Pi [cytosol] + Glycochenodeoxycholic acid 3-sulfate [extracellular]
   Genes: ABCC2 or ABCC3 or ABCG2 or ABCC4
   Evidence: PMID 19131563, 25210150

475. Glycocholic acid 3-sulfate ABC bile acid transporter
   ATP [cytosol] + H2O [cytosol] + Glycocholic acid 3-sulfate [cytosol] -> ADP [cytosol] + H+ [cytosol] + Pi [cytosol] + Glycocholic acid 3-sulfate [extracellular]
   Genes: ABCC2 or ABCC3 or ABCG2 or ABCC4
   Evidence: PMID 19131563, 25210150